. (ModelSEED/MicrobiomeNotebooks): Glycine, serine and threonine metabolism
Organism: Roseburia intestinalis
19 reactions and 18 genes.
The model file names no subsystems; reactions are grouped by the subsystem or pathway that their identifiers have in BiGG, VMH, KEGG or MetaCyc, so a group may be only a fragment of its pathway.

- ATP + L-Aspartate <=> ADP + 4-Phospho-L-aspartate in the cytosol. ATP:L-aspartate 4-phosphotransferase (EC 2.7.2.4), encoded by GGDGDE_03565.
- NADPH + H+ + 4-Phospho-L-aspartate => NADP + Phosphate + L-Aspartate4-semialdehyde in the cytosol. L-Aspartate-4-semialdehyde:NADP+ oxidoreductase (phosphorylating) (EC 1.2.1.11), encoded by GGDGDE_08935.
- NAD + L-Homoserine <=> NADH + H+ + L-Aspartate4-semialdehyde in the cytosol. L-Homoserine:NAD+ oxidoreductase (EC 1.1.1.3), encoded by GGDGDE_03105.
- NADP + L-Homoserine <=> NADPH + H+ + L-Aspartate4-semialdehyde in the cytosol. L-Homoserine:NADP+ oxidoreductase (EC 1.1.1.3), encoded by GGDGDE_03105.
- ATP + L-Homoserine => ADP + H+ + O-Phospho-L-homoserine in the cytosol. ATP:L-homoserine O-phosphotransferase (EC 2.7.1.39), encoded by GGDGDE_15285.
- H2O + O-Phospho-L-homoserine => Phosphate + L-Threonine in the cytosol. O-phospho-L-homoserine phosphate-lyase (adding water;L-threonine-forming) (EC 4.2.3.1, 4.2.99.2), encoded by GGDGDE_10430.
- L-Threonine => NH3 + 2-Oxobutyrate in the cytosol. L-threonine ammonia-lyase (2-oxobutanoate-forming) (EC 4.3.1.19), encoded by GGDGDE_15365.
- L-Threonine <=> Glycine + Acetaldehyde in the cytosol. L-threonine acetaldehyde-lyase (glycine-forming) (EC 4.1.2.5), encoded by GGDGDE_07915.
- H2O + Glycine + 5-10-Methylenetetrahydrofolate <=> L-Serine + Tetrahydrofolate in the cytosol. 5,10-Methylenetetrahydrofolate:glycine hydroxymethyltransferase (EC 2.1.2.1), encoded by GGDGDE_04520.
- L-Serine => NH3 + Pyruvate in the cytosol. L-serine ammonia-lyase (EC 4.2.1.13, 4.3.1.17, 4.3.1.19), encoded by GGDGDE_15365 or (GGDGDE_02015 and GGDGDE_02010).
- Pyruvate + L-Serine <=> L-Alanine + Hydroxypyruvate in the cytosol. L-Serine:pyruvate aminotransferase (EC 2.6.1.51), encoded by GGDGDE_06215.
- NADPH + H+ + Hydroxypyruvate => NADP + Glycerate in the cytosol. D-Glycerate:NADP+ 2-oxidoreductase (EC 1.1.1.79, 1.1.1.81), no gene assigned.
- ATP + Glycerate => ADP + H+ + 3-Phosphoglycerate in the cytosol. ATP:(R)-glycerate 3-phosphotransferase (EC 2.7.1.31), encoded by GGDGDE_14295.
- NAD + 3-Phosphoglycerate <=> NADH + H+ + 3-Phosphonooxypyruvate in the cytosol. 3-Phospho-D-glycerate:NAD+ 2-oxidoreductase (EC 1.1.1.95), encoded by GGDGDE_14550 or GGDGDE_19310.
- 2-Oxoglutarate + phosphoserine <=> L-Glutamate + 3-Phosphonooxypyruvate in the cytosol. 3-Phosphoserine:2-oxoglutarate aminotransferase (EC 2.6.1.52), encoded by GGDGDE_14555.
- L-Serine + Indoleglycerol phosphate => H2O + L-Tryptophan + Glyceraldehyde3-phosphate in the cytosol. L-serine hydro-lyase [adding 1-C-(indol-3-yl)glycerol 3-phosphate; L-tryptophan and glyceraldehyde-3-phosphate-forming] (EC 4.2.1.20), encoded by GGDGDE_07905 and GGDGDE_07900.
- L-Allothreonine <=> Glycine + Acetaldehyde in the cytosol. L-Allothreonine acetaldehyde-lyase (EC 4.1.2.48, 4.1.2.49, 4.1.2.5), encoded by GGDGDE_07915.
- H2O + phosphoserine => Phosphate + L-Serine in the cytosol. O-phospho-L-serine phosphohydrolase (EC 3.1.3.3), encoded by GGDGDE_15285.
- NAD + Choline <=> NADH + H+ + Betaine aldehyde in the cytosol. choline dehydrogenase (EC 1.1.1.1), encoded by GGDGDE_00420.

Genes: GGDGDE_15365, GGDGDE_02015, GGDGDE_02010, GGDGDE_03565, GGDGDE_14295, GGDGDE_04520, GGDGDE_03105, GGDGDE_08935, GGDGDE_06215, GGDGDE_15285, GGDGDE_10430, GGDGDE_14550, GGDGDE_19310, GGDGDE_07915, GGDGDE_00420, GGDGDE_07905, GGDGDE_07900, GGDGDE_14555